Merdicola_sp001915925_corn_gapFilled_adapted (ParkinsonLab/Chicken_microbiome): Exchange and demand reactions
Organism: an organism or community that the file does not name
111 reactions.

Boundary reactions, extracellular space, both ways: Phosphate; Mn2+; Zn2+; Co2+; fe3; Ca2+; Cu2+; Fe2+; Na+; K+; Mg; Maltotridecaose-e0; Maltooctaose-e0; Maltohexaose-e0; Maltoundecaose-e0; Cellulose-e0; Urea; Cl-; L-Lysine; L-Threonine; L-Methionine; L-Cysteine; L-Tryptophan; L-Isoleucine; L-Valine; L-Leucine; L-Phenylalanine; L-Tyrosine; L-Histidine; L-Arginine; L-Alanine; L-Asparagine; L-Glutamate; Glycine; L-Serine; L-Proline; ocdca; Thiamin; Riboflavin; Pyridoxol; PAN; Choline; Sulfate; Sucrose; N-Acetyl-D-glucosamine; N-Acetyl-beta-D-glucosaminyl-1,6-(N-acetyl-beta-D-glucosaminyl-1,3)- N-acetyl-D-galactosaminyl-R; N-Acetyl-beta-D-glucosaminyl-1,3-N-acetyl-D-galactosaminyl-R.
Boundary reactions, extracellular space, leaves the system: Heme; Ni2+; H+; Uracil; Guanosine; Inosine; Adenosine; Cd2+; Puromycin; Xanthosine; Deoxyguanosine; Hg2+; kdo2-lipid a; Pb; H2O; Maltose; D-Glucose; Cholate; (5beta,7alpha,12alpha)-7,12-dihydroxy-3-oxocholan-24-oate; NH3; CO2; O2; 5-Methylthio-D-ribose; Acetate; Propionate; (R)-1,2-Propanediol; 1,2-Propanediol; Acetaldehyde; HCN; DMSO; Methyl sulfide; Ethanol; Formaldehyde; D-Glyceraldehyde; H2O2; H2S; H2; indol; Molybdate; Nitrous oxide; NO; Propanal; (CH3)3NO; MTTL; Methane; CO; Methanol; N2; hn; n-Butanol; Acetone; 1,3-Propanediol; D-Fructose; Succinate; Glycolaldehyde; L-Aspartate; D-Ribose; GTP; Amylotriose; Maltotetraose; Maltoheptaose; CoA.
Boundary reactions, cytosol, leaves the system: p-Cresol; Biomass.